The Consensus Genome-Scale Metabolic Model of Yeast (hongzhonglu/digital_cell_course): Nicotinate and nicotinamide metabolism
Organism: Saccharomyces cerevisiae S288C
7 reactions and 8 genes.

- ATP + NADH → ADP + H+ + NADPH in the cytoplasm. NADH kinase (EC 2.7.1.23, 2.7.1.86), encoded by YEF1 [YEL041W] or UTR1 [YJR049C]. PMID 15978040.
- H2O + nicotinamide → ammonium + nicotinate in the cytoplasm. nicotinamidase (EC 3.5.1.19), encoded by PNC1 [YGL037C].
- ATP + H+ + NMN → diphosphate + NAD in the cytoplasm. nicotinamide-nucleotide adenylyltransferase (EC 2.7.7.1, 2.7.7.18), encoded by POF1 [YCL047C] or NMA1 [YLR328W]. PMID 15078171.
- ATP + H+ + NMN → diphosphate + NAD in the nucleus. nicotinamide-nucleotide adenylyltransferase (EC 2.7.7.1, 2.7.7.18), encoded by NMA2 [YGR010W] or NMA1 [YLR328W]. PMID 15078171.
- 2 H+ + PRPP + quinolinate → CO2 + diphosphate + nicotinic acid D-ribonucleotide in the cytoplasm. nicotinate-nucleotide diphosphorylase (carboxylating) (EC 2.4.2.19), encoded by BNA6 [YFR047C].
- ATP + H+ + nicotinic acid D-ribonucleotide → deamido-NAD(+) + diphosphate in the cytoplasm. nicotinate-nucleotide adenylyltransferase (EC 2.7.7.1, 2.7.7.18), encoded by NMA2 [YGR010W] or NMA1 [YLR328W]. PMID 15078171.
- ATP + deamido-NAD(+) + H2O + L-glutamine → AMP + diphosphate + H+ + L-glutamate + NAD in the cytoplasm. NAD synthase (EC 6.3.5.1), encoded by QNS1 [YHR074W]. PMID 12771147.

Genes: QNS1, YEF1, UTR1, PNC1, POF1, NMA1, NMA2, BNA6